Selenocompound metabolism in Bifidobacterium pseudocatenulatum
Subsystem of 28026.1097 (emmamglass/ProbioticsAndWomensHealth), a genome-scale metabolic model of Bifidobacterium pseudocatenulatum. It holds 6 reactions and 20 genes.
The model file names no subsystems; reactions are grouped by the subsystem or pathway that their identifiers have in BiGG, VMH, KEGG or MetaCyc, so a group may be only a fragment of its pathway.
Identifiers like bka:AH68_02695 are KEGG genes, often of other species, which seem to stand in for this genome's matching genes.

1. O-phosphorylhomoserine phosphate-lyase (adding selenocysteine), EC 2.5.1.48
   Selenocysteine + O-Phosphorylhomoserine <-> Phosphate + Selenocystathionine  (cytosol)
   Genes: bka:AH68_02695

2. Selenocystathionine L-homocysteine-lyase (deaminating), EC 4.4.1.8
   H2O + Selenocystathionine <-> Selenohomocysteine + NH3 + Pyruvate  (cytosol)
   Genes: bks:BBKW_0777 or bpsc:BBPC_1354 or badl:BADO_0519 or bpsc:BBPC_0709

3. 5-methyltetrahydropteroyltri-L-glutamate:L-selenohomocysteine Se-methyltransferase, EC 2.1.1.13, 2.1.1.14
   5-Methyltetrahydropteroyltri-L-glutamate + Selenohomocysteine <-> Selenomethionine + Tetrahydropteroyltri-L-glutamate  (cytosol)
   Genes: bpsc:BBPC_0858 or gry:D7I44_01340 or bpsc:BBPC_0873 or bpsc:BBPC_0913

4. ATP:selenate adenylyltransferase, EC 2.7.7.4
   Selenate + ATP <-> Adenylylselenate + PPi  (cytosol)
   Genes: lmoi:VV02_12370 or bgz:XH91_06245 or gak:X907_0578 or brk:CWS35_01960 or pmob:HG718_01310 or abs:AZOBR_140268

5. Hydrogen selenide:NADP+ oxidoreductase, EC 1.8.1.-, 1.8.1.9
   Selenite + 3 NADPH + 4 H+ <-> Selenide + 3 H2O + 3 NADP  (cytosol)
   Genes: bpsc:BBPC_1834 or cmr:Cycma_1744 or tpr:Tpau_2496 or bpsc:BBPC_1786 or tum:CBW65_01530

6. methaneselenol:NADP+ oxidoreductase, EC 1.8.1.9
   Methylselenic acid + 2 NADPH + 3 H+ <-> Methaneselenol + 2 H2O + 2 NADP  (cytosol)
   Genes: bpsc:BBPC_1834 or cmr:Cycma_1744 or tpr:Tpau_2496 or bpsc:BBPC_1786 or tum:CBW65_01530